One subsystem of Eubacterium rectale ATCC 33656 (cgj-tang/MAMBO_MCMC_run), a genome-scale metabolic model of Agathobacter rectalis ATCC 33656: 15 reactions and 3 genes.
The model file names no subsystems; reactions are grouped by the subsystem or pathway that their identifiers have in BiGG, VMH, KEGG or MetaCyc, so a group may be only a fragment of its pathway.

- L-alanyl-L-aspartate + H2O ⇌ L-alanine + L-aspartate(1-) in the cytosol. Hydrolysis of L-alanyl-L-aspartate (EC 3.4.11.23), encoded by 515619.16.peg.799 or 515619.16.peg.499 or 515619.16.peg.395.
- L-alanyl-L-glutamine + H2O ⇌ L-alanine + L-glutamine in the cytosol. Hydrolysis of L-alanyl-L-glutamine (EC 3.4.11.23), encoded by 515619.16.peg.799 or 515619.16.peg.499 or 515619.16.peg.395.
- L-alanyl-L-glutamate + H2O ⇌ L-alanine + L-glutamate(1-) in the cytosol. Hydrolysis of L-alanyl-L-glutamate (EC 3.4.11.23), encoded by 515619.16.peg.799 or 515619.16.peg.499 or 515619.16.peg.395.
- L-alanylglycine + H2O ⇌ L-alanine + Glycine in the cytosol. Hydrolysis of L-alanylglycine (EC 3.4.11.23), encoded by 515619.16.peg.799 or 515619.16.peg.499 or 515619.16.peg.395.
- L-alanyl-L-histidine + H2O ⇌ L-alanine + L-histidine in the cytosol. Hydrolysis of L-alanyl-L-histidine (EC 3.4.11.23), encoded by 515619.16.peg.799 or 515619.16.peg.499 or 515619.16.peg.395.
- L-alanyl-L-leucine + H2O ⇌ L-alanine + L-leucine in the cytosol. Hydrolysis of L-alanyl-L-leucine (EC 3.4.11.23), encoded by 515619.16.peg.799 or 515619.16.peg.499 or 515619.16.peg.395.
- L-alanyl-L-threonine + H2O ⇌ L-alanine + L-threonine in the cytosol. Hydrolysis of L-alanyl-L-threonine (EC 3.4.11.23), encoded by 515619.16.peg.799 or 515619.16.peg.499 or 515619.16.peg.395.
- H2O + L-methionyl-L-alanine ⇌ L-alanine + L-methionine in the cytosol. Hydrolysis of L-methionyl-L-alanine (EC 3.4.11.23), encoded by 515619.16.peg.499 or 515619.16.peg.395 or 515619.16.peg.799.
- Glycyl-L-methionine + H2O ⇌ Glycine + L-methionine in the cytosol. Hydrolysis of Glycyl-L-methionine (EC 3.4.11.23), encoded by 515619.16.peg.799 or 515619.16.peg.499 or 515619.16.peg.395.
- Glycyl-L-asparagine + H2O ⇌ L-asparagine + Glycine in the cytosol. Hydrolysis of Glycyl-L-asparagine (EC 3.4.11.23), encoded by 515619.16.peg.799 or 515619.16.peg.499 or 515619.16.peg.395.
- Glycyl-L-aspartate + H2O ⇌ L-aspartate(1-) + Glycine in the cytosol. Hydrolysis of Glycyl-L-aspartate (EC 3.4.11.23), encoded by 515619.16.peg.799 or 515619.16.peg.499 or 515619.16.peg.395.
- Glycyl-L-glutamine + H2O ⇌ L-glutamine + Glycine in the cytosol. Hydrolysis of Glycyl-L-glutamine (EC 3.4.11.23), encoded by 515619.16.peg.799 or 515619.16.peg.499 or 515619.16.peg.395.
- Glycyl-L-glutamate + H2O ⇌ L-glutamate(1-) + Glycine in the cytosol. Hydrolysis of Glycyl-L-glutamate (EC 3.4.11.23), encoded by 515619.16.peg.799 or 515619.16.peg.499 or 515619.16.peg.395.
- Glycyl-L-tyrosine + H2O ⇌ Glycine + L-tyrosine in the cytosol. Hydrolysis of Glycyl-L-tyrosine (EC 3.4.11.23), encoded by 515619.16.peg.799 or 515619.16.peg.499 or 515619.16.peg.395.
- Gly-Cys + H2O → L-cysteine + Glycine in the cytosol. Gly-Cys aminopeptidase, encoded by 515619.16.peg.799 or 515619.16.peg.499 or 515619.16.peg.395.

Genes: 515619.16.peg.799, 515619.16.peg.499, 515619.16.peg.395

Subsystem: Peptide metabolism